Path2Models BMID000000142084: Aminoacyl-tRNA biosynthesis
Organism: Burkholderia sp. KJ006
24 reactions and 31 genes.
The model assigns no subsystems; reactions are grouped by the KEGG pathway of their KEGG reaction, so a group may be only a fragment of its pathway. Arrows are two-way because the pipeline did not curate directions.

reaction | equation | compartment | EC | gene rule | PMID
MNXR55909_i: selenophosphate:L-seryl-tRNASec selenium transferase | H(+) + phosphate + L-selenocysteinyl-tRNA(Sec) ⇌ selenophosphate + L-seryl-tRNA(Sec) | intracellular | 2.9.1.1 | MYA_4666 | -
MNXR60695_i: L-serine:tRNASec ligase (AMP-forming) | H(+) + ATP + L-serine + tRNA(Sec) ⇌ diphosphate(3-) + AMP + L-seryl-tRNA(Sec) | intracellular | 6.1.1.11 | MYA_0868 | -
MNXR48752_i: L-glutamate:tRNA(Glu) ligase (AMP-forming) | ATP + L-glutamate + tRNA(Glu) ⇌ diphosphate(3-) + AMP + L-glutamyl-tRNA(Glu) | intracellular | 6.1.1.17, 6.1.1.24 | MYA_1842 | -
MNXR59559_i: Glu-tRNA(Gln):L-glutamine amido-ligase(ADP-forming) | H2O + ATP + L-glutamine zwitterion + L-glutamyl-tRNA(Glu) ⇌ 2 H(+) + ADP + L-glutamate + Gln-tRNA(Gln) + phosphate | intracellular | 6.3.5.7 | MYA_0912 or MYA_2868 or MYA_2869 or MYA_2870 | -
MNXR35885_i: L-Glutamine:tRNA(Gln) ligase (AMP-forming) | H(+) + diphosphate(3-) + AMP + Gln-tRNA(Gln) ⇌ ATP + L-glutamine zwitterion + tRNA(Gln) | intracellular | 6.1.1.18 | MYA_1240 | -
MNXR36000_i: Asp-tRNA(Asn):L-glutamine amido-ligase (ADP-forming) | H2O + ATP + L-glutamine zwitterion + L-aspartyl-tRNA(Asn) ⇌ 2 H(+) + ADP + L-glutamate + Asn-tRNA(Asn) + phosphate | intracellular | 6.3.5.6 | MYA_0912 or MYA_2868 or MYA_2869 or MYA_2870 | -
MNXR48610_i: L-Isoleucine:tRNA(Ile) ligase (AMP-forming) | H(+) + diphosphate(3-) + AMP + L-isoleucyl-tRNA(Ile) ⇌ L-isoleucine zwitterion + ATP + tRNA(Ile) | intracellular | 6.1.1.5 | MYA_2277 | -
MNXR48609_i: L-Histidine:tRNA(His) ligase (AMP-forming) | H(+) + diphosphate(3-) + AMP + L-histidyl-tRNA(His) ⇌ L-histidine zwitterion + ATP + tRNA(His) | intracellular | 6.1.1.21 | MYA_1602 | -
MNXR48614_i: L-Phenylalanine:tRNA(Ala) ligase (AMP-forming) | H(+) + diphosphate(3-) + AMP + L-phenylalanyl-tRNA(Phe) ⇌ ATP + tRNA(Phe) + L-phenylalanine | intracellular | 6.1.1.20 | MYA_1315 or MYA_1316 | -
MNXR48603_i: L-Arginine:tRNA(Arg) ligase (AMP-forming) | 2 H(+) + diphosphate(3-) + AMP + Arg-tRNA(Arg) ⇌ ATP + L-argininium(1+) + tRNA(Arg) | intracellular | 6.1.1.19 | MYA_2679 | -
MNXR55176_i: L-Cysteine:tRNA(Cys) ligase (AMP-forming) | H(+) + ATP + L-cysteine zwitterion + tRNA(Cys) ⇌ diphosphate(3-) + AMP + L-cysteinyl-tRNA(Cys) | intracellular | 6.1.1.16 | MYA_1862 or MYA_3131 | -
MNXR48608_i: glycine:tRNA(Gly) ligase (AMP-forming) | H(+) + diphosphate(3-) + AMP + glycyl-tRNA(Gly) ⇌ glycine + ATP + tRNA(Gly) | intracellular | 6.1.1.14 | MYA_2453 or MYA_2454 | -
MNXR55086_i: L-Aspartate:tRNA(Asp) ligase (AMP-forming) | ATP + L-aspartate(1-) + tRNA(Asp) ⇌ diphosphate(3-) + AMP + L-aspartyl-tRNA(Asn) | intracellular | 6.1.1.12, 6.1.1.23 | MYA_2482 | -
MNXR48615_i: L-Serine:tRNA(Ser) ligase (AMP-forming) | H(+) + diphosphate(3-) + AMP + L-seryl-tRNA(Ser) ⇌ ATP + L-serine + tRNA(Ser) | intracellular | 6.1.1.11 | MYA_0868 | -
MNXR48613_i: L-Methionine:tRNAMet ligase (AMP-forming) | H(+) + diphosphate(3-) + AMP + Met-tRNA(Met) ⇌ ATP + L-methionine zwitterion + tRNA(Met) | intracellular | 6.1.1.10 | MYA_2209 | -
MNXR50045_i: L-Valine:tRNAVal ligase (AMP-forming) | H(+) + diphosphate(3-) + AMP + L-valyl-tRNA(Val) ⇌ L-valine zwitterion + ATP + tRNA(Val) | intracellular | 6.1.1.9 | MYA_1273 | -
MNXR39686_i: L-Alanine:tRNA(Ala) ligase (AMP-forming) | H(+) + diphosphate(3-) + AMP + Ala-tRNA(Ala) ⇌ ATP + L-alanine zwitterion + tRNA(Ala) | intracellular | 6.1.1.7 | MYA_1245 | -
MNXR55679_i: L-Lysine:tRNALys ligase (AMP-forming) | H(+) + ATP + L-lysinium(1+) + MNXM95609 ⇌ diphosphate(3-) + AMP + L-lysyl-tRNA(Lys) | intracellular | 6.1.1.6 | MYA_1902 | -
MNXR48611_i: L-Leucine:tRNA(Leu) ligase (AMP-forming) | H(+) + diphosphate(3-) + AMP + Leu-tRNA(Leu) ⇌ L-leucine zwitterion + ATP + tRNA(Leu) | intracellular | 6.1.1.4 | MYA_0563 | -
MNXR48616_i: L-Threonine:tRNA(Thr) ligase (AMP-forming) | H(+) + diphosphate(3-) + AMP + L-threonyl-tRNA(Thr) ⇌ L-threonine zwitterion + ATP + tRNA(Thr) | intracellular | 6.1.1.3 | MYA_1311 or MYA_3524 | -
MNXR48617_i: L-Tryptophan -tRNA(Trp) ligase (AMP-forming) | H(+) + diphosphate(3-) + AMP + L-tryptophyl-tRNA(Trp) ⇌ ATP + tRNA(Trp) + L-tryptophan zwitterion | intracellular | 6.1.1.2 | MYA_1880 or MYA_5234 | -
MNXR39679_i: L-Tyrosine:tRNA(Tyr) ligase (AMP-forming) | H(+) + diphosphate(3-) + AMP + L-tyrosyl-tRNA(Tyr) ⇌ ATP + L-tyrosine zwitterion + tRNA(Tyr) | intracellular | 6.1.1.1 | MYA_0593 | -
MNXR39691_i: L-proline:tRNA(Pro) ligase (AMP-forming) | H(+) + diphosphate(3-) + AMP + L-prolyl-tRNA(Pro) ⇌ L-proline + ATP + tRNA(Pro) | intracellular | 6.1.1.15 | MYA_0503 | -
MNXR55425_i: 10-Formyltetrahydrofolate:L-methionyl-tRNA N-formyltransferase | (6S)-5,6,7,8-tetrahydrofolate + N-formylmethionyl-tRNA(fMet) ⇌ 10-formyltetrahydrofolate(2-) + Met-tRNA(Met) | intracellular | 2.1.2.9 | MYA_1654 or MYA_2888 | -